BiGGr 562_50520, a genome-scale metabolic model of Escherichia coli (genome 562.50520): subsystems with one or two reactions
The model file names no subsystems; reactions are grouped by the subsystem or pathway that their identifiers have in BiGG, VMH, KEGG or MetaCyc, so a group may be only a fragment of its pathway.

tRNA Charging
1. Glutamyl-tRNA synthetase
   TRNA (Glu) + ATP(4-) + L-glutamate(1-) -> L-Glutamyl-tRNA(Glu) + adenosine 5'-monophosphate(2-) + diphosphate(3-)  (cytosol)
   Genes: IGLLOCOK_02026

Vitamin B6 metabolism
1. Pyridoxine:NADP+4-oxidoreductase, EC 1.1.1.65
   NADP(3-) + pyridoxine -> hydron + NADPH(4-) + pyridoxal  (cytosol)
   Genes: IGLLOCOK_00928

Lipopolysaccharide Biosynthesis Recycling
1. Phosphoethanolamine lipid IVa transport via vector periplasm to extracellular
   1' Phosphoethanolamin lipidIVa [periplasm] -> Periplasmic lipid A binding protein [periplasm] + 1' Phosphoethanolamin lipidIVa [extracellular space]
   Genes: IGLLOCOK_00935